Pseudomonas_aeruginosa_F34365_SEED_model (liaochen1988/Source_code_for_Pseudomonas_Metabolomics_Paper): Pyrimidine metabolism
Organism: Pseudomonas aeruginosa
39 reactions and 38 genes.
The model file names no subsystems; reactions are grouped by the subsystem or pathway that their identifiers have in BiGG, VMH, KEGG or MetaCyc, so a group may be only a fragment of its pathway.

- ATP + CMP + H+ ⇌ ADP + CDP in the cytosol_0. ATP:CMP phosphotransferase (EC 2.7.4.14, 2.7.4.25), encoded by fig|287.6616.peg.1909.
- CDP + trdrd → H2O + dCDP + trdox in the cytosol_0. 2'-Deoxycytidine diphosphate:oxidized-thioredoxin 2'-oxidoreductase (EC 1.17.4.1), encoded by fig|287.6616.peg.4144 or fig|287.6616.peg.4143.
- ATP + dCDP ⇌ ADP + dCTP in the cytosol_0. ATP dCDP phosphotransferase (EC 2.7.4.6), encoded by fig|287.6616.peg.1172.
- H2O + H+ + dCTP → NH3 + dUTP in the cytosol_0. dCTP aminohydrolase (EC 3.5.4.13), encoded by fig|287.6616.peg.1566.
- ATP + dUDP ⇌ ADP + dUTP in the cytosol_0. ATP dUDP phosphotransferase (EC 2.7.4.6), encoded by fig|287.6616.peg.1172.
- H2O + dUTP → PPi + 2 H+ + dUMP in the cytosol_0. dUTP nucleotidohydrolase (EC 3.6.1.19, 3.6.1.23), encoded by fig|287.6616.peg.5844 or fig|287.6616.peg.3245.
- ATP + H+ + dUMP ⇌ ADP + dUDP in the cytosol_0. ATP dUMP phosphotransferase (EC 2.7.4.4, 2.7.4.9), encoded by fig|287.6616.peg.1384 or fig|287.6616.peg.5859.
- 5-10-Methylenetetrahydrofolate + dUMP → dTMP + Dihydrofolate in the cytosol_0. 5,10-Methylenetetrahydrofolate:dUMP C-methyltransferase (EC 2.1.1.45), encoded by fig|287.6616.peg.363.
- ATP + H+ + dTMP ⇌ ADP + dTDP in the cytosol_0. ATP:dTMP phosphotransferase (EC 2.7.4.12, 2.7.4.13, 2.7.4.9), encoded by fig|287.6616.peg.2107.
- ATP + dTDP ⇌ ADP + TTP in the cytosol_0. ATP dTDP phosphotransferase (EC 2.7.4.6), encoded by fig|287.6616.peg.1172.
- ATP + H+ + dCMP ⇌ ADP + dCDP in the cytosol_0. ATP dCMP phosphotransferase (EC 2.7.4.14, 2.7.4.25), encoded by fig|287.6616.peg.1909.
- NADPH + H+ + trdox ⇌ NADP + trdrd in the cytosol_0. NADPH oxidized thioredoxin oxidoreductase (EC 1.6.4.5, 1.8.1.9), encoded by fig|287.6616.peg.793 or fig|287.6616.peg.4505 or fig|287.6616.peg.2523.
- CTP + trdrd → H2O + dCTP + trdox in the cytosol_0. 2 Deoxyuridine 5 triphosphate oxydized thioredoxin 2 oxidoreductase (EC 1.17.4.2), encoded by fig|287.6616.peg.3284.
- UTP + trdrd → H2O + dUTP + trdox in the cytosol_0. 2 Deoxyuridine 5 triphosphate oxydized thioredoxin 2 oxidoreductase (EC 1.17.4.2), encoded by fig|287.6616.peg.3284.
- UDP + trdrd → H2O + dUDP + trdox in the cytosol_0. 2 Deoxyuridine 5 diphosphate oxidized thioredoxin 2 oxidoreductase (EC 1.17.4.1), encoded by fig|287.6616.peg.4144 or fig|287.6616.peg.4143.
- ATP + CDP ⇌ ADP + CTP in the cytosol_0. ATP CDP phosphotransferase (EC 2.7.4.6), encoded by fig|287.6616.peg.1172.
- ATP + NH3 + UTP ⇌ ADP + Phosphate + CTP + 2 H+ in the cytosol_0. UTP:ammonia ligase(ADP-forming) (EC 6.3.4.2), encoded by fig|287.6616.peg.1402 or fig|287.6616.peg.1520.
- H2O + CTP + H+ → NH3 + UTP in the cytosol_0. CTP aminohydrolase (EC 3.5.4.13), encoded by fig|287.6616.peg.1566.
- H2O + ATP + L-Glutamine + UTP → ADP + Phosphate + L-Glutamate + CTP + 2 H+ in the cytosol_0. UTP L glutamine amido ligase ADP forming (EC 6.3.4.2), encoded by fig|287.6616.peg.1402 or fig|287.6616.peg.1520.
- ATP + UDP ⇌ ADP + UTP in the cytosol_0. ATP UDP phosphotransferase (EC 2.7.4.6), encoded by fig|287.6616.peg.1172.
- H2O + H+ + Cytosine → NH3 + Uracil in the cytosol_0. Cytosine aminohydrolase (EC 3.5.4.1), encoded by fig|287.6616.peg.464.
- Uracil + PRPP → PPi + H+ + UMP in the cytosol_0. UMP diphosphate phospho alpha D ribosyltransferase (EC 2.4.2.9), encoded by fig|287.6616.peg.428 and fig|287.6616.peg.5073.
- ATP + H+ + UMP ⇌ ADP + UDP in the cytosol_0. ATP UMP phosphotransferase (EC 2.7.4.14, 2.7.4.22, 2.7.4.4), encoded by fig|287.6616.peg.1384 or fig|287.6616.peg.1352 or fig|287.6616.peg.5859.
- H2O + S-Dihydroorotate ⇌ H+ + N-Carbamoyl-L-aspartate in the cytosol_0. (S)-Dihydroorotate amidohydrolase (EC 3.5.2.3), encoded by (fig|287.6616.peg.1518 or fig|287.6616.peg.6071 or fig|287.6616.peg.426) or fig|287.6616.peg.5584.
- ITP + Cytidine ⇌ CMP + H+ + IDP in the cytosol_0. ITP:cytidine 5'-phosphotransferase (EC 2.7.1.48), encoded by fig|287.6616.peg.1909.
- Phosphate + Thymidine ⇌ Thymine + deoxyribose-1-phosphate in the cytosol_0. thymidine phosphate deoxy alpha D ribosyltransferase (EC 2.4.2.2, 2.4.2.4), encoded by fig|287.6616.peg.4941.
- H2O + H+ + 5-Methylcytosine → NH3 + Thymine in the cytosol_0. 5-Methylcytosine aminohydrolase (EC 3.5.4.1), encoded by fig|287.6616.peg.464.
- H2O + UppppU → UTP + H+ + UMP in the cytosol_0. P1 P4 bis5 uridyl tetraphosphate uridylohydrolase (EC 3.6.1.17), encoded by fig|287.6616.peg.1764 or fig|287.6616.peg.3985 or fig|287.6616.peg.673.
- H2O + 2 ATP + L-Glutamine + H2CO3 → 2 ADP + Phosphate + L-Glutamate + 2 H+ + Carbamoylphosphate in the cytosol_0. hydrogen carbonate L glutamine amido ligase ADP forming carbamate phosphorylating (EC 6.3.5.5), encoded by fig|287.6616.peg.5235 and fig|287.6616.peg.5233.
- L-Aspartate + Carbamoylphosphate → Phosphate + H+ + N-Carbamoyl-L-aspartate in the cytosol_0. Carbamoyl-phosphate:L-aspartate carbamoyltransferase (EC 2.1.3.2), encoded by fig|287.6616.peg.427.
- H2O + H+ + Deoxycytidine → NH3 + Deoxyuridine in the cytosol_0. Deoxycytidine aminohydrolase (EC 3.5.4.14, 3.5.4.5), encoded by fig|287.6616.peg.3425.
- H2O + Hydrouracil → H+ + 3-Ureidopropanoate in the cytosol_0. 5,6-Dihydrouracil amidohydrolase (EC 3.5.2.2), encoded by fig|287.6616.peg.469.
- H2O + 2 H+ + 3-Ureidopropanoate → CO2 + NH3 + beta-Alanine in the cytosol_0. N-Carbamoyl-beta-alanine amidohydrolase (EC 3.5.1.6), encoded by fig|287.6616.peg.472.
- H2O + H+ + Cytidine → NH3 + Uridine in the cytosol_0. Cytidine aminohydrolase (EC 3.5.4.5), encoded by fig|287.6616.peg.3425.
- H2O + Dihydrothymine → H+ + 3-Ureidoisobutyrate in the cytosol_0. 5,6-Dihydrothymine amidohydrolase (EC 3.5.2.2), encoded by fig|287.6616.peg.469.
- H2O + 2 H+ + 3-Ureidoisobutyrate → CO2 + NH3 + 3-Aminoisobutanoate in the cytosol_0. 3-Ureidoisobutyrate amidohydrolase (EC 3.5.1.6), encoded by fig|287.6616.peg.472.
- NAD + S-Dihydroorotate → H+ + NADH + Orotate in the cytosol_0. S dihydroorotate NAD oxidoreductase (EC 1.3.1.14, 1.3.3.2), encoded by unknown gene.
- PRPP + Orotate → PPi + H+ + Orotidylic acid in the cytosol_0. Orotidine 5 phosphate diphosphate phospho alpha D ribosyl transferase (EC 2.4.2.10), encoded by fig|287.6616.peg.5854 or fig|287.6616.peg.1955.
- H+ + Orotidylic acid → CO2 + UMP in the cytosol_0. orotidine 5 phosphate carboxy lyase UMP forming (EC 4.1.1.23), encoded by fig|287.6616.peg.2197.